MegaModel for ASV00190;seqs=154591;samples=417 from 1 members (ModelSEED/MicrobiomeNotebooks): Terpenoid backbone biosynthesis
Organism: Clostridium sp. SS2/1
5 reactions and 4 genes.
The model file names no subsystems; reactions are grouped by the subsystem or pathway that their identifiers have in BiGG, VMH, KEGG or MetaCyc, so a group may be only a fragment of its pathway.

- 1-hydroxy-2-methyl-2-(E)-butenyl 4-diphosphate + H+ + NADPH ⇌ Dimethylallyl diphosphate + H2O + NADP+ in the cytosol. 4-hydroxy-3-methylbut-2-enyl diphosphate reductase (NADP), reversible (EC 1.17.1.2), encoded by 411484.7.peg.1708. MetaNetX MNXR71767.
- 1-deoxy-D-xylulose 5-phosphate + H+ + NADPH ⇌ 2-C-methyl-D-erythritol 4-phosphate + NADP+ in the cytosol. 1-deoxy-D-xylulose reductoisomerase, reversible (EC 1.1.1.267), encoded by 411484.7.peg.1557. MetaNetX MNXR1818.
- 1-hydroxy-2-methyl-2-(E)-butenyl 4-diphosphate + H+ + NADPH → H2O + Isopentenyl diphosphate + NADP+ in the cytosol. isopentenyl-diphosphateNAD(P)+ oxidoreductase (EC 1.17.1.2), encoded by 411484.7.peg.1708. MetaNetX MNXR57060.
- 2-trans,6-trans,10-trans-geranylgeranyl diphosphate(3-) + Isopentenyl diphosphate → all-trans-Pentaprenyl diphosphate + Diphosphate in the cytosol. geranylgeranyltranstransferase (EC 2.5.1.81), encoded by 411484.7.peg.2892 and 411484.7.peg.2893. MetaNetX MNXR71442.
- Isopentenyl diphosphate + all-trans-Pentaprenyl diphosphate → all-trans-Hexaprenyl diphosphate + Diphosphate in the cytosol. trans-pentaprenyltranstransferase (EC 2.5.1.90), encoded by 411484.7.peg.2892 and 411484.7.peg.2893. MetaNetX MNXR74519.